One subsystem of AGORA2 Salmonella enterica subsp enterica serovar Heidelberg str 41565, a genome-scale metabolic model of Salmonella enterica subsp enterica serovar Heidelberg str 41565, version 2.01: 36 reactions and 30 genes.

reaction | equation | compartment | EC | gene rule | PMID
Cobinamide adenyltransferase | ATP + Cobinamide + H+ <=> Adenosyl cobinamide + triphosphate(5-) | cytosol | 2.5.1.17 | SEEH1565_RS37005 | -
Adenosyl cobinamide kinase | Adenosyl cobinamide + ATP => Adenosyl cobinamide phosphate + ADP + H+ | cytosol | 2.7.1.156 | SEEH1565_RS30500 or (SEEH1565_RS37200 or WP_000951802.1) | -
Adenosyl cobinamide phosphate guanyltransferase | Adenosyl cobinamide phosphate + GTP + H+ => Adenosine-GDP-cobinamide + Diphosphate | cytosol | 2.7.1.156 | 1128963.3.870_35.peg | -
Adenosylcobalamin 5-phosphate synthase | Adenosine-GDP-cobinamide + N1-(alpha-D-ribosyl)-5,6-dimethylbenzimidazole => Adenosylcobalamin + GMP + H+ | cytosol | 3.1.3.73 | 1128963.3.869_37.peg | -
Adenosyl cobinamide kinase (GTP) | Adenosyl cobinamide + GTP => Adenosyl cobinamide phosphate + GDP + H+ | cytosol | 2.7.1.156 | SEEH1565_RS30500 or (SEEH1565_RS37200 or WP_000951802.1) | -
NADH cobIIalamin oxidoreductase | 2 Cob(I)alamin + H+ + NAD+ <=> 2 Cob(II)alamin + NADH | cytosol | 1.16.1.4 | SEEH1565_RS30675 | -
precorrin-3B C17-methyltransferase | S-Adenosyl-L-methionine + cobalt-precorrin 3 => S-Adenosyl-L-homocysteine + cobalt-precorrin 4 | cytosol | 2.1.1.131 | 1128963.3.879_9_24.peg or 1128963.3.880_9.peg | -
S adenosyl L methionine precorrin 1 C methyltransferase | S-Adenosyl-L-methionine + Precorrin 1 <=> S-Adenosyl-L-homocysteine + dihydrosirohydrochlorin | cytosol | - | SEEH1565_RS26565 | -
S adenosyl L methionine uroporphyrinogen III C methyltransferase | S-Adenosyl-L-methionine + Uroporphyrinogen III <=> S-Adenosyl-L-homocysteine + H+ + Precorrin 1 | cytosol | - | SEEH1565_RS26565 | -
precorrin-2 C20-methyltransferase | S-Adenosyl-L-methionine + dihydrosirohydrochlorin => S-Adenosyl-L-homocysteine + H+ + Precorrin 3 A | cytosol | 2.1.1.130 | 1128963.3.876.peg | -
sirohydrochlorin dehydrogenase (NAD) | dihydrosirohydrochlorin + NAD+ => H+ + NADH + sirohydrochlorin | cytosol | 1.3.1.76, 2.1.1.107 | 1128963.3.34_1_2.peg or 1128963.3.34_1_2.peg | -
sirohydrochlorin cobaltochelatase, irreversible | Co2+ + sirohydrochlorin => cobalt-precorrin 2 + H+ | cytosol | 4.99.1.3 | 1128963.3.877_3.peg | -
sirohydrochlorin ferrochelatase | Fe2+ + sirohydrochlorin => 3 H+ + Siroheme | cytosol | 2.1.1.107, 1.3.1.76, 4.99.1.4 | SEEH1565_RS26565 or SEEH1565_RS30535 | -
precorrin-4 C11-methyltransferase | S-Adenosyl-L-methionine + cobalt-precorrin 4 => S-Adenosyl-L-homocysteine + cobalt-precorrin 5 + H+ | cytosol | 2.1.1.133 | - | -
precorrin-5 C1-methyltransferase | S-Adenosyl-L-methionine + cobalt-precorrin 5 + H2O => Acetaldehyde + S-Adenosyl-L-homocysteine + cobalt-precorrin 6 + H+ | cytosol | 2.1.1.- | - | -
precorrin-6A reductase | cobalt-precorrin 6 + H+ + NADPH => cobalt-dihydro-precorrin 6 + NADP+ | cytosol | 1.3.1.54 | 1128963.3.878_15.peg | -
precorrin-6Y C5,15-methyltransferase (decarboxylating) | 2 S-Adenosyl-L-methionine + cobalt-dihydro-precorrin 6 => 2 S-Adenosyl-L-homocysteine + CO2 + cobalt-precorrin 8 + H+ | cytosol | 2.1.1.132 | 1128963.3.883_21.peg | -
precorrin-8X methylmutase | cobalt-precorrin 8 <=> Cobyrinate | cytosol | 5.4.1.2 | 1128963.3.879_9_24.peg or 1128963.3.885_24.peg | -
Cob(II)yrinate a,c-diamide synthase (glutamine-hydrolysing) | 2 ATP + Cobyrinate + 2 L-glutamine + H2O => 2 ADP + Cob(II)yrinate a,c diamide + 2 L-glutamate + H+ + Diphosphate | cytosol | 6.3.1.- | 1128963.3.887_27.peg | -
cob(II)yrinic acid a,c-diamide reductase | 2 Cob(II)yrinate a,c diamide + NADH => 2 Cob(I)yrinate a,c diamide + H+ + NAD+ | cytosol | 1.16.8.1 | - | -
cob(I)yrinic acid a,c-diamide adenosyltransferase | ATP + Cob(I)yrinate a,c diamide + H+ => Adenosyl cobyrinate diamide + triphosphate(5-) | cytosol | 2.5.1.17 | 1128963.3.2284_29.peg or 1128963.3.902_31.peg | -
adenosylcobyric acid synthase (glutamine-hydrolysing) | Adenosyl cobyrinate diamide + 4 ATP + 4 L-glutamine + 4 H2O => adenosyl-cobyric acid + 4 ADP + 4 L-glutamate + 4 H+ + 4 phosphate | cytosol | 6.3.5.10 | 1128963.3.871.peg | -
adenosylcobinamide-phosphate synthase | adenosyl-cobyric acid + 1-Aminopropan-2-ol + ATP => Adenosyl cobinamide + ADP + H+ + phosphate | cytosol | 6.3.1.10 | 1128963.3.2802.peg | -
adenosylcobinamide-phosphate synthase | adenosyl-cobyric acid + D-1-Aminopropan-2-ol O-phosphate + ATP => Adenosyl cobinamide phosphate + ADP + H+ + phosphate | cytosol | 6.3.1.10 | 1128963.3.886_33.peg | -
Precorrin-5 C1-methyltransferase, step 2 | S-Adenosyl-L-methionine + Cobalt-precorrin-5b => S-Adenosyl-L-homocysteine + cobalt-precorrin 6 | cytosol | - | 1128963.3.884_13.peg | -
Oxygen Independent coproporphyrinogen-III oxidase | 2 S-Adenosyl-L-methionine + Coproporphyrinogen III => 2 CO2 + 2 5-Deoxyadenosine + 2 L-methionine + Protoporphyrinogen IX | cytosol | 1.3.99.22 | SEEH1565_RS39760 | -
protoporphyrinogen oxidase (anaerobic) | 3 Fumarate + Protoporphyrinogen IX => Protoporphyrin + 3 Succinate | cytosol | 1.3.3.4 | SEEH1565_RS31280 | -
L threonine kinase | ATP + L-threonine => ADP + H+ + L-Threonine O-3-phosphate | cytosol | 2.7.1.177 | - | -
threonine-phosphate decarboxylase | H+ + L-Threonine O-3-phosphate => D-1-Aminopropan-2-ol O-phosphate + CO2 | cytosol | 4.1.1.81 | 1128963.3.652.peg | -
precorrin-3B C17-methyltransferase | S-Adenosyl-L-methionine + Precorrin 3B => S-Adenosyl-L-homocysteine + 3 H+ + Precorrin 4 | cytosol | 2.1.1.131 | 1128963.3.879_9_24.peg or 1128963.3.880_9.peg | -
precorrin-4 C11-methyltransferase | S-Adenosyl-L-methionine + Precorrin 4 => S-Adenosyl-L-homocysteine + H+ + Precorrin 5 | cytosol | 2.1.1.133 | 1128963.3.881.peg | -
precorrin-6A reductase | H+ + NADPH + Precorrin 6A => NADP+ + Precorrin 6B | cytosol | 1.3.1.54 | 1128963.3.878_15.peg | -
precorrin-6Y C5,15-methyltransferase (decarboxylating) | 2 S-Adenosyl-L-methionine + Precorrin 6B => 2 S-Adenosyl-L-homocysteine + CO2 + 2 H+ + Precorrin 8 | cytosol | 2.1.1.132 | 1128963.3.882_17.peg | -
precorrin-8X methylmutase | H+ + Precorrin 8 => Hydrogenobyrinate | cytosol | 5.4.1.2 | 1128963.3.879_9_24.peg or 1128963.3.885_24.peg | -
Hydrogenobyrinate  <=> Hydrogenobyrinate a,c diamide | 2 ATP + 2 L-glutamine + H2O + Hydrogenobyrinate => 2 ADP + 2 L-glutamate + H+ + Hydrogenobyrinate a,c diamide + Diphosphate | cytosol | 6.3.5.9, 6.3.5.11 | 1128963.3.887_27.peg | -
alpha-ribazole 5-phosphate phosphatase | N1-(5-Phospho-alpha-D-ribosyl)-5,6-dimethylbenzimidazole + H2O => phosphate + N1-(alpha-D-ribosyl)-5,6-dimethylbenzimidazole | cytosol | 3.1.3.- | SEEH1565_RS29410 | -

Genes: 1128963.3.870_35.peg, 1128963.3.2802.peg, 1128963.3.886_33.peg, 1128963.3.871.peg, SEEH1565_RS30500, SEEH1565_RS37200, WP_000951802.1, 1128963.3.869_37.peg, SEEH1565_RS37005, SEEH1565_RS30675, 1128963.3.879_9_24.peg, 1128963.3.880_9.peg, 1128963.3.884_13.peg, 1128963.3.883_21.peg, 1128963.3.878_15.peg, 1128963.3.885_24.peg, SEEH1565_RS39760, 1128963.3.2284_29.peg, 1128963.3.902_31.peg, 1128963.3.887_27.peg, SEEH1565_RS26565, 1128963.3.881.peg, 1128963.3.876.peg, 1128963.3.882_17.peg, SEEH1565_RS31280, SEEH1565_RS29410, 1128963.3.877_3.peg, 1128963.3.34_1_2.peg, SEEH1565_RS30535, 1128963.3.652.peg

Subsystem: Vitamin B12 metabolism